De Novo Triacylglycerol Biosynthesis TG(18:0/16:1(9Z)/20:5(5Z,8Z,11Z,14Z,17Z)) (SMP0018440, PW019315)

Organism: Homo sapiens
Category: Metabolic

Description
A triglyceride (TG, triacylglycerol, TAG, or triacylglyceride) is an ester derived from glycerol and three fatty acids. Triglycerides are the main constituents of body fat in humans and other animals, as well as vegetable fat. They are also present in the blood to enable the bidirectional transference of adipose fat and blood glucose from the liver, and are a major component of human skin oils. (Wikipedia) De novo biosynthesis of triglycerides is also known as the phosphatidic acid pathway, and it is mainly associated with the liver and adipose tissue. All membrane-localized enzymes are coloured dark green in the image. First, dihydroxyacetone phosphate (or glycerone phosphate) from glycolysis is used by the cytosolic enzyme glycerol-3-phosphate dehydrogenase [NAD(+)] to synthesize sn-glycerol 3-phosphate. Second, the mitochondrial outer membrane enzyme glycerol-3-phosphate acyltransferase esterifies an acyl-group to the sn-1 position of sn-glycerol 3-phosphate to form 1-acyl-sn-glycerol 3-phosphate (lysophosphatidic acid or LPA). The next three steps are localized to the endoplasmic reticulum membrane. The enzyme 1-acyl-sn-glycerol-3-phosphate acyltransferase converts LPA into phosphatidic acid (1,2-diacyl-sn-glycerol 3-phosphate) by esterifying an acyl-group to the sn-2 position of the glycerol backbone. Next, magnesium-dependent phosphatidate phosphatase catalyzes the conversion of phosphatidic acid into diacylglycerol. Last, the enzyme diacylglycerol O-acyltransferase synthesizes triacylglycerol from diacylglycerol and a fatty acyl-CoA.

Reactions and transport
1. NADH + Dihydroxyacetone phosphate + Hydrogen Ion => NAD + Glycerol 3-phosphate; catalysed by Glycerol-3-phosphate dehydrogenase [NAD(+)], cytoplasmic (GPD1)
2. Stearoyl-CoA + Glycerol 3-phosphate => Coenzyme A + LPA(18:0/0:0); catalysed by Glycerol-3-phosphate acyltransferase 1, mitochondrial (GPAM)
3. LPA(18:0/0:0) + Palmitoleyl-CoA => Coenzyme A + PA(18:0/16:1(9Z)); catalysed by 1-acyl-sn-glycerol-3-phosphate acyltransferase alpha (AGPAT1)
4. Water + PA(18:0/16:1(9Z)) => DG(18:0/16:1(9Z)/0:0) + Phosphate; catalysed by Phosphatidate phosphatase LPIN1 (LPIN1)
5. Eicosapentaenoyl-CoA + DG(18:0/16:1(9Z)/0:0) => Coenzyme A + TG(18:0/16:1(9Z)/20:5(5Z,8Z,11Z,14Z,17Z)); catalysed by Diacylglycerol O-acyltransferase 1 (DGAT1)

Linked pathways
Glycolysis via Dihydroxyacetone phosphate

Proteins
Glycerol-3-phosphate acyltransferase 1, mitochondrial (GPAM, Q9HCL2); Glycerol-3-phosphate dehydrogenase [NAD(+)], cytoplasmic (GPD1, P21695); 1-acyl-sn-glycerol-3-phosphate acyltransferase alpha (AGPAT1, Q99943); Diacylglycerol O-acyltransferase 1 (DGAT1, O75907); Phosphatidate phosphatase LPIN1 (LPIN1, Q14693)

Metabolites
Coenzyme A; DG(18:0/16:1(9Z)/0:0); Dihydroxyacetone phosphate; Eicosapentaenoyl-CoA; Glycerol 3-phosphate; Hydrogen Ion; LPA(18:0/0:0); NAD; NADH; PA(18:0/16:1(9Z)); Palmitoleyl-CoA; Phosphate; Stearoyl-CoA; TG(18:0/16:1(9Z)/20:5(5Z,8Z,11Z,14Z,17Z)); Water

References
PMID 18238778, PMID 21873652, PMID 16214399, PMID 8944226, PMID 24549054, PMID 7772607, PMID 14702039, PMID 17974005